Path2Models BMID000000140683: Reactions with no subsystem (part 4 of 8)
Organism: Gordonia polyisoprenivorans (strain DSM 44266 / VH2)
985 reactions and 871 genes.

349. MNXR62610_i, EC 1.1.1.35
   H(+) + NADH(2-) + 3-oxodecanoyl-CoA <=> (S)-3-hydroxydecanoyl-CoA + NAD(+)  (intracellular)
   Genes: MetaCyc_GJWY_4163_MONOMER or MetaCyc_GJWY_2516_MONOMER or MetaCyc_GJWY_4027_MONOMER

350. MNXR62629_i, EC 1.1.1.35
   H(+) + NADH(2-) + 3-oxohexanoyl-CoA <=> (S)-3-hydroxyhexanoyl-CoA + NAD(+)  (intracellular)
   Genes: MetaCyc_GJWY_4163_MONOMER or MetaCyc_GJWY_2516_MONOMER or MetaCyc_GJWY_4027_MONOMER

351. MNXR21331_i, EC 1.1.1.35
   H(+) + NADH(2-) + 4-hydroxybenzoyl-acetyl-CoA <=> 3-(4-hydroxyphenyl)-3-hydroxy-propionyl-CoA + NAD(+)  (intracellular)
   Genes: MetaCyc_GJWY_938_MONOMER or MetaCyc_GJWY_4163_MONOMER or MetaCyc_GJWY_2516_MONOMER or MetaCyc_GJWY_4027_MONOMER

352. MNXR21330_i, EC 4.2.1.17
   H2O + 4-coumaroyl-CoA <=> 3-(4-hydroxyphenyl)-3-hydroxy-propionyl-CoA  (intracellular)
   Genes: MetaCyc_GJWY_718_MONOMER or MetaCyc_GJWY_931_MONOMER or MetaCyc_GJWY_1353_MONOMER or MetaCyc_GJWY_1674_MONOMER or MetaCyc_GJWY_1781_MONOMER or MetaCyc_GJWY_3680_MONOMER or MetaCyc_GJWY_3904_MONOMER or MetaCyc_GJWY_4086_MONOMER or MetaCyc_GJWY_4162_MONOMER or MetaCyc_GJWY_4164_MONOMER or MetaCyc_GJWY_4181_MONOMER or MetaCyc_GJWY_4265_MONOMER or MetaCyc_GJWY_4294_MONOMER or MetaCyc_GJWY_4539_MONOMER or MetaCyc_GJWY_4668_MONOMER or MetaCyc_GJWY_5125_MONOMER or MetaCyc_GJWY_2515_MONOMER or MetaCyc_GJWY_2520_MONOMER or MetaCyc_GJWY_2521_MONOMER or MetaCyc_GJWY_2887_MONOMER or MetaCyc_GJWY_2973_MONOMER or MetaCyc_GJWY_3056_MONOMER or MetaCyc_GJWY_3150_MONOMER or MetaCyc_GJWY_4019_MONOMER or MetaCyc_GJWY_4840_MONOMER

353. MNXR29307_i, EC 4.1.2.-
   acetyl-CoA(4-) + 4-hydroxybenzaldehyde <=> 3-(4-hydroxyphenyl)-3-hydroxy-propionyl-CoA  (intracellular)
   Genes: MetaCyc_GJWY_4265_MONOMER

354. 3-methyl-2-oxobutanoate:NAD+ oxidoreductase (CoA-mehtylpropanoylating) (MNXR3956_i), EC 1.2.1.25
   CoA + 3-methyl-2-oxobutanoate + NAD(+) <=> NADH(2-) + CO(2) + isobutyryl-CoA  (intracellular)
   KEGG R01210

355. 3-(indol-3-yl)pyruvate:ferredoxin oxidoreductase (decarboxylating,CoA-indole-acetylating) (MNXR8401_i), EC 1.2.7.8
   CO(2) + reduced ferredoxin + indol-3-ylacetyl-CoA(4-) <=> CoA + oxidized ferredoxin + 3-(indol-3-yl)pyruvate  (intracellular)
   Genes: MetaCyc_GJWY_1194_MONOMER or MetaCyc_GJWY_3382_MONOMER
   KEGG R07161

356. MNXR61480_i, EC 1.2.7.3
   CO(2) + 2 reduced ferredoxin + succinyl-CoA <=> CoA + 2 oxidized ferredoxin + 2-oxoglutarate  (intracellular)

357. 2-Oxoglutarate carboxy-lyase (MNXR4004_i), EC 4.1.1.71
   H(+) + 2-oxoglutarate <=> CO(2) + 4-oxobutanoate  (intracellular)
   Genes: MetaCyc_GJWY_1772_MONOMER
   KEGG R00272

358. MNXR63711_i, EC 2.5.1.74
   H(+) + 1,4-dihydroxy-2-naphthoate + Solanesyl diphosphate <=> H(+) + diphosphate(3-) + CO(2) + demethylmenaquinol-9  (intracellular)
   Genes: MetaCyc_GJWY_1087_MONOMER

359. MNXR23702_i, EC 2.1.1.163
   H(+) + menaquinol-9 + S-adenosyl-L-homocysteine <=> S-adenosyl-L-methionine + demethylmenaquinol-9  (intracellular)
   Genes: MetaCyc_GJWY_3385_MONOMER

360. MNXR37816_i, EC 2.1.1.131
   H(+) + S-adenosyl-L-methionine + cobalt-precorrin-3 <=> S-adenosyl-L-homocysteine + cobalt-precorrin-4  (intracellular)
   Genes: MetaCyc_GJWY_2409_MONOMER

361. MNXR37817_i, EC 2.1.1.133
   S-adenosyl-L-homocysteine + cobalt-precorrin-5A <=> S-adenosyl-L-methionine + cobalt-precorrin-4  (intracellular)
   Genes: MetaCyc_GJWY_2407_MONOMER

362. MNXR37815_i, EC 2.1.1.151
   H(+) + S-adenosyl-L-homocysteine + cobalt-precorrin-3 <=> S-adenosyl-L-methionine + cobalt-precorrin-2  (intracellular)

363. MNXR63613_i, EC 4.99.1.3
   4 H(+) + cobalt-precorrin-2 <=> precorrin-2(7-) + Co(2+)  (intracellular)

364. MNXR4115_i, EC 2.1.1.130
   H(+) + precorrin-3A(7-) + S-adenosyl-L-homocysteine <=> S-adenosyl-L-methionine + precorrin-2(7-)  (intracellular)
   Genes: MetaCyc_GJWY_2409_MONOMER

365. MNXR62389_i, EC 2.1.1.197
   S-adenosyl-L-homocysteine + malonyl-CoA methyl ester <=> S-adenosyl-L-methionine + malonyl-CoA  (intracellular)

366. MNXR63992_i, EC 2.3.1.-
   8 CoA + 8 CO(2) + octaketide <=> a polyketide synthase containing an [acp] domain + 8 malonyl-CoA  (intracellular)

367. MNXR62017_i, EC 2.3.1.39
   H(+) + holo-[acyl-carrier protein] + malonyl-CoA <=> CoA + a malonyl-[acp]  (intracellular)
   Genes: MetaCyc_GJWY_1890_MONOMER or MetaCyc_GJWY_2878_MONOMER

368. MNXR64009_i, EC 2.3.1.41
   a cis-delta17-C36:1-[acp] + a malonyl-[acp] <=> a cis-delta19-3-oxo-C38:1-[acp] + CO(2) + holo-[acyl-carrier protein]  (intracellular)
   Genes: MetaCyc_GJWY_2880_MONOMER

369. MNXR64012_i, EC 1.1.1.100
   H(+) + a cis-delta19-3-oxo-C38:1-[acp] + NADPH <=> a cis-delta19-3-hydroxyC38:1-[acp] + NADP(+)  (intracellular)
   Genes: MetaCyc_GJWY_209_MONOMER

370. MNXR5632_i, EC 1.1.1.-, 1.1.1.42
   H(+) + oxalatosuccinate(3-) + NADPH <=> D-threo-isocitrate(3-) + NADP(+)  (intracellular)
   Genes: MetaCyc_GJWY_2459_MONOMER

371. MNXR444_i, EC 4.2.1.3
   H2O + cis-aconitate(3-) <=> D-threo-isocitrate(3-)  (intracellular)
   Genes: MetaCyc_GJWY_2330_MONOMER

372. RXN-14047
   citrate <=> D-threo-isocitrate(3-)  (intracellular)
   Genes: MetaCyc_GJWY_2330_MONOMER

373. MNXR3074_i, EC 4.1.3.1
   D-threo-isocitrate(3-) <=> succinate(2-) + glyoxylate  (intracellular)
   Genes: MetaCyc_GJWY_937_MONOMER

374. MNXR62931_i, EC 1.4.3.19
   H(+) + 2-iminoacetate + H2O <=> NH4(+) + glyoxylate  (intracellular)

375. sarcosine:oxygen oxidoreductase (deaminating) (MNXR8029_i), EC 1.4.3.19
   H2O + sarcosine + dioxygen <=> hydrogen peroxide + methylammonium + glyoxylate  (intracellular)
   Genes: MetaCyc_GJWY_272_MONOMER or MetaCyc_GJWY_646_MONOMER
   KEGG R05862

376. N-ethylglycine:oxygen oxidoreductase (deaminating) (MNXR8030_i), EC 1.4.3.19
   H2O + N-ethylglycine zwitterion + dioxygen <=> hydrogen peroxide + glyoxylate + ethylamine  (intracellular)
   Genes: MetaCyc_GJWY_646_MONOMER
   KEGG R05863

377. RCH2NH2:oxygen oxidoreductase(deaminating)(flavin-containing) (MNXR56686_i), EC 1.4.3.10, 1.4.3.12, 1.4.3.21, 1.4.3.22, 1.4.3.4, 1.4.3.5, 1.4.3.8
   H2O + dioxygen + an alkylamine <=> H(+) + NH4(+) + hydrogen peroxide + aldehyde  (intracellular)
   Genes: MetaCyc_GJWY_483_MONOMER or MetaCyc_GJWY_1066_MONOMER or MetaCyc_GJWY_3752_MONOMER or MetaCyc_GJWY_4854_MONOMER
   KEGG R01853, R06133

378. MNXR37387_i, EC 1.1.2.8
   a primary alcohol + 2 an oxidized cytochrome c550 <=> aldehyde + 2 a reduced cytochrome c550  (intracellular)
   Genes: MetaCyc_GJWY_235_MONOMER or MetaCyc_GJWY_295_MONOMER or MetaCyc_GJWY_4876_MONOMER or MetaCyc_GJWY_4918_MONOMER

379. alcohol:azurin oxidoreductase (MNXR37389_i), EC 1.1.9.1
   a primary alcohol + an oxidized azurin <=> aldehyde + a reduced azurin  (intracellular)
   Genes: MetaCyc_GJWY_235_MONOMER or MetaCyc_GJWY_295_MONOMER or MetaCyc_GJWY_4876_MONOMER or MetaCyc_GJWY_4918_MONOMER
   KEGG R09480

380. MNXR37386_i, EC 1.1.2.7
   2 an oxidized cytochrome cL + a primary alcohol <=> 2 a reduced cytochrome cL + aldehyde  (intracellular)
   Genes: MetaCyc_GJWY_235_MONOMER or MetaCyc_GJWY_295_MONOMER or MetaCyc_GJWY_4876_MONOMER or MetaCyc_GJWY_4918_MONOMER

381. MNXR21404_i
   H(+) + N-acetylmuramoyl-L-alanyl-D-glutamyl-L-lysyl-D-alanine-diphosphoundecaprenyl-N-acetylglucosamine + NH4(+) <=> H(+) + N-acetylmuramoyl-L-alanyl-D-isoglutaminyl-L-lysyl-D-alanyl-diphosphoundecaprenyl-N-acetylglucosamine + H2O  (intracellular)

382. MNXR21403_i, EC 6.3.1.12
   H(+) + N-acetylmuramoyl-L-alanyl-D-isoglutaminyl-N-(β-D-asparatyl)-L-lysyl-D-alanine-diphosphoundecaprenyl-N-acetylglucosamine + ADP + phosphate <=> N-acetylmuramoyl-L-alanyl-D-isoglutaminyl-L-lysyl-D-alanyl-diphosphoundecaprenyl-N-acetylglucosamine + ATP + D-aspartate(1-)  (intracellular)

383. MNXR57681_i, EC 3.5.1.-, 3.5.1.19
   pyrazinecarboxamide + H2O <=> pyrazine-2-carboxylate + NH4(+)  (intracellular)
   Genes: MetaCyc_GJWY_1850_MONOMER

384. MNXR37222_i, EC 2.5.1.61
   4 H(+) + H2O + 4 porphobilinogen(1-) <=> 4 H(+) + 4 NH4(+) + hydroxymethylbilane  (intracellular)
   Genes: MetaCyc_GJWY_1047_MONOMER

385. MNXR32575_i, EC 4.2.1.75
   H2O + uroporphyrinogen III(8-) <=> hydroxymethylbilane  (intracellular)
   Genes: MetaCyc_GJWY_1048_MONOMER or MetaCyc_GJWY_3357_MONOMER

386. MNXR63068_i
   H(+) + 2 H2O + (Z)-phenylacetaldoxime <=> NH4(+) + hydrogen peroxide + phenylacetaldehyde  (intracellular)

387. MNXR23555_i
   H(+) + H2O + dioxygen + L-phenylalanine <=> CO(2) + NH4(+) + hydrogen peroxide + phenylacetaldehyde  (intracellular)

388. MNXR63734_i, EC 2.5.1.74
   H(+) + diphosphate(3-) + CO(2) + demethylmenaquinol-12 <=> H(+) + dodecaprenyl diphosphate + 1,4-dihydroxy-2-naphthoate  (intracellular)
   Genes: MetaCyc_GJWY_1087_MONOMER

389. MNXR62272_i, EC 2.5.1.74
   H(+) + an all-trans-polyisoprenyl diphosphate + 1,4-dihydroxy-2-naphthoate <=> diphosphate(3-) + CO(2) + a demethylmenaquinol  (intracellular)
   Genes: MetaCyc_GJWY_1087_MONOMER

390. MNXR63708_i, EC 2.5.1.74
   H(+) + all-trans-Heptaprenyl diphosphate + 1,4-dihydroxy-2-naphthoate <=> diphosphate(3-) + CO(2) + demethylmenaquinol-7  (intracellular)

391. MNXR62488_i, EC 2.1.1.163
   H(+) + menaquinol-7 + S-adenosyl-L-homocysteine <=> S-adenosyl-L-methionine + demethylmenaquinol-7  (intracellular)
   Genes: MetaCyc_GJWY_3385_MONOMER

392. MNXR57541_i, EC 2.1.1.221
   H(+) + S-adenosyl-L-homocysteine + N1-methylguanine9 in tRNA <=> guanine9 in tRNA + S-adenosyl-L-methionine  (intracellular)
   Genes: MetaCyc_GJWY_1987_MONOMER

393. MNXR57540_i, EC 2.1.1.228
   H(+) + S-adenosyl-L-homocysteine + N1-methylguanine37 in tRNA <=> guanine37 in tRNA + S-adenosyl-L-methionine  (intracellular)
   Genes: MetaCyc_GJWY_1987_MONOMER

394. S-Adenosyl-L-methionine:unsaturated-phospholipid methyltransferase (cyclizing) (MNXR19362_i), EC 2.1.1.79
   H(+) + S-adenosyl-L-homocysteine + a phospholipid cyclopropane fatty acid <=> a phospholipid olefinic fatty acid + S-adenosyl-L-methionine  (intracellular)
   Genes: MetaCyc_GJWY_1467_MONOMER or MetaCyc_GJWY_288_MONOMER or MetaCyc_GJWY_3783_MONOMER or MetaCyc_GJWY_4699_MONOMER
   KEGG R03411

395. MNXR57402_i, EC 2.1.1.198
   H(+) + 2'-O-methylcytidine1402 in 16S rRNA + S-adenosyl-L-homocysteine <=> S-adenosyl-L-methionine + cytidine1402 in 16S rRNA  (intracellular)
   Genes: MetaCyc_GJWY_1330_MONOMER

396. MNXR23773_i, EC 2.1.1.163
   H(+) + menaquinol-10 + S-adenosyl-L-homocysteine <=> S-adenosyl-L-methionine + demethylmenaquinol-10  (intracellular)
   Genes: MetaCyc_GJWY_3385_MONOMER

397. MNXR63732_i, EC 2.5.1.74
   H(+) + diphosphate(3-) + CO(2) + demethylmenaquinol-10 <=> H(+) + all-trans-decaprenyl diphosphate + 1,4-dihydroxy-2-naphthoate  (intracellular)

398. MNXR55224_i, EC 2.5.1.74
   H(+) + 1,4-dihydroxy-2-naphthoate + all-trans-Octaprenyl diphosphate <=> diphosphate(3-) + CO(2) + 2-demethylmenaquinol-8  (intracellular)

399. MNXR710_i, EC 2.1.1.163
   H(+) + S-adenosyl-L-homocysteine + menaquinol-8 <=> S-adenosyl-L-methionine + 2-demethylmenaquinol-8  (intracellular)
   Genes: MetaCyc_GJWY_1172_MONOMER or MetaCyc_GJWY_3385_MONOMER

400. MNXR23774_i, EC 2.1.1.163
   H(+) + menaquinol-11 + S-adenosyl-L-homocysteine <=> S-adenosyl-L-methionine + demethylmenaquinol-11  (intracellular)
   Genes: MetaCyc_GJWY_3385_MONOMER

401. MNXR63733_i, EC 2.5.1.74
   H(+) + diphosphate(3-) + CO(2) + demethylmenaquinol-11 <=> H(+) + all-trans-undecaprenyl diphosphate(3-) + 1,4-dihydroxy-2-naphthoate  (intracellular)

402. MNXR63736_i, EC 2.5.1.74
   H(+) + 1,4-dihydroxy-2-naphthoate + ditrans,polycis-tridecaprenyl diphosphate <=> H(+) + diphosphate(3-) + CO(2) + demethylmenaquinol-13  (intracellular)

403. MNXR23778_i, EC 2.1.1.163
   H(+) + menaquinol-13 + S-adenosyl-L-homocysteine <=> S-adenosyl-L-methionine + demethylmenaquinol-13  (intracellular)
   Genes: MetaCyc_GJWY_3385_MONOMER

404. MNXR52141_i, EC 2.1.1.-, 2.1.1.163
   S-adenosyl-L-homocysteine + a menaquinone <=> a demethylmenaquinone + S-adenosyl-L-methionine  (intracellular)
   Genes: MetaCyc_GJWY_3385_MONOMER

405. MNXR23775_i, EC 2.1.1.163
   H(+) + menaquinol-12 + S-adenosyl-L-homocysteine <=> S-adenosyl-L-methionine + demethylmenaquinol-12  (intracellular)
   Genes: MetaCyc_GJWY_3385_MONOMER

406. MNXR24116_i
   H(+) + S-adenosyl-L-homocysteine + a [protein]-N5-methyl-L-glutamine <=> S-adenosyl-L-methionine + a [protein]-L-glutamine  (intracellular)
   Genes: MetaCyc_GJWY_1796_MONOMER

407. MNXR61515_i, EC 2.3.2.13
   an alkylamine + a [protein]-L-glutamine <=> NH4(+) + a protein-N5-alkylglutamine  (intracellular)
   Genes: MetaCyc_GJWY_976_MONOMER or MetaCyc_GJWY_2218_MONOMER or MetaCyc_GJWY_2220_MONOMER

408. MNXR55115_i, EC 3.5.1.6
   H(+) + H(+) + 3-ureido-isobutyrate + H2O <=> CO(2) + NH4(+) + (R)-3-aminoisobutyric acid zwitterion  (intracellular)
   Genes: MetaCyc_GJWY_880_MONOMER

409. MNXR63714_i, EC 2.5.1.74
   H(+) + all-trans-Hexaprenyl diphosphate + 1,4-dihydroxy-2-naphthoate <=> diphosphate(3-) + CO(2) + demethylmenaquinol-6  (intracellular)

410. MNXR23710_i, EC 2.1.1.163
   H(+) + S-adenosyl-L-homocysteine + menaquinol-6 <=> S-adenosyl-L-methionine + demethylmenaquinol-6  (intracellular)
   Genes: MetaCyc_GJWY_3385_MONOMER

411. MNXR23690_i, EC 2.1.1.163
   H(+) + menaquinone-7 + S-adenosyl-L-homocysteine <=> demethylmenaquinone-7 + S-adenosyl-L-methionine  (intracellular)

412. RXN-13826
   precorrin-7: C44H52N4O14 + S-adenosyl-L-methionine <=> precorrin-8X(7-) + S-adenosyl-L-homocysteine + 2 H(+)  (intracellular)
   Genes: MetaCyc_GJWY_2406_MONOMER

413. RXN-13824
   precorrin-6B + S-adenosyl-L-methionine <=> precorrin-7: C44H52N4O14 + S-adenosyl-L-homocysteine + CO(2) + 3 H(+)  (intracellular)
   Genes: MetaCyc_GJWY_2406_MONOMER

414. MNXR22175_i, EC 2.1.1.219
   2 S-adenosyl-L-homocysteine + N1-methyladenine57/N1-methyladenine58 in tRNA <=> adenine57/adenine58 in tRNA + 2 S-adenosyl-L-methionine  (intracellular)
   Genes: MetaCyc_GJWY_2387_MONOMER

415. MNXR32316_i, EC 2.1.1.152
   H(+) + S-adenosyl-L-homocysteine + acetate + precorrin-6A <=> precorrin-5(8-) + S-adenosyl-L-methionine + H2O  (intracellular)
   Genes: MetaCyc_GJWY_3842_MONOMER

416. MNXR63990_i, EC 2.8.1.8
   2 5'-deoxyadenosine + 2 L-methionine zwitterion + a [lipoyl-carrier protein] N6-lipoyl-L-lysine <=> 2 S-adenosyl-L-methionine + a [lipoyl-carrier protein] N6-octanoyl-L-lysine + 2 hydrogen sulfide  (intracellular)
   Genes: MetaCyc_GJWY_2830_MONOMER

417. MNXR62756_i, EC 2.3.1.-
   a [glycine-cleavage complex H protein] N6-octanoyl-L-lysine + lipoylprotein <=> a [lipoyl-carrier protein] N6-octanoyl-L-lysine + glycine cleavage system lipoyl carrier  (intracellular)

418. MNXR63877_i
   ATP + octanoate + lipoylprotein <=> diphosphate(3-) + AMP + a [lipoyl-carrier protein] N6-octanoyl-L-lysine  (intracellular)

419. MNXR63989_i, EC 2.3.1.181
   an octanoyl-[acp] + lipoylprotein <=> a [lipoyl-carrier protein] N6-octanoyl-L-lysine + holo-[acyl-carrier protein]  (intracellular)
   Genes: MetaCyc_GJWY_2829_MONOMER

420. MNXR64020_i, EC 2.3.1.41
   a cis-delta11-3-oxo-C30:1-[acp] + CO(2) + holo-[acyl-carrier protein] <=> a cis-delta9-C28:1-[acp] + a malonyl-[acp]  (intracellular)
   Genes: MetaCyc_GJWY_2880_MONOMER

421. MNXR64045_i, EC 2.3.1.41
   a cis-delta5-C24:1-[acp] + a malonyl-[acp] <=> a cis-delta7-3-oxo-C26:1-[acp] + CO(2) + holo-[acyl-carrier protein]  (intracellular)
   Genes: MetaCyc_GJWY_2880_MONOMER

422. MNXR64052_i, EC 1.1.1.100
   H(+) + a cis-delta7-3-oxo-C26:1-[acp] + NADPH <=> a cis-delta7-3-hydroxyC26:1-[acp] + NADP(+)  (intracellular)
   Genes: MetaCyc_GJWY_209_MONOMER

423. MNXR18770_i, EC 1.1.1.-
   H(+) + NADPH + 4-(3'-acetyl-5'-hydroxy-4'-oxo-1',4'-dihydronapthalen-2'-yl)-3-oxobutanoate <=> NADP(+) + (S)-4-(3'-acetyl-5'-hydroxy-4'-oxo-1',4'-dihydronapthalen-2'-yl)-3-hydroxybutanoate  (intracellular)

424. Ferredoxin:NADP+ oxidoreductase (MNXR2293_i), EC 1.18.1.2
   H(+) + 2 reduced ferredoxin + NADP(+) <=> 2 oxidized ferredoxin + NADPH  (intracellular)
   Genes: MetaCyc_GJWY_1484_MONOMER or MetaCyc_GJWY_3722_MONOMER or MetaCyc_GJWY_4346_MONOMER
   KEGG R01195

425. MNXR57132_i, EC 1.2.7.4
   H(+) + CO(2) + reduced ferredoxin <=> oxidized ferredoxin + H2O + carbon monoxide  (intracellular)

426. MNXR61853_i, EC 2.3.1.169
   CoA + a [methyl-Co(III) corrinoid Fe-S protein] + carbon monoxide <=> acetyl-CoA(4-) + a [Co(I) corrinoid Fe-S protein]  (intracellular)

427. MNXR20546_i, EC 2.1.1.258
   5-methyltetrahydrofolate(2-) + a [Co(I) corrinoid Fe-S protein] <=> (6S)-5,6,7,8-tetrahydrofolate + a [methyl-Co(III) corrinoid Fe-S protein]  (intracellular)

428. MNXR62026_i, EC 2.1.2.9
   (6S)-5,6,7,8-tetrahydrofolate + N-formylmethionyl-tRNA(fMet) <=> 10-formyltetrahydrofolate(2-) + L-methionyl-tRNA(fMet)  (intracellular)
   Genes: MetaCyc_GJWY_2254_MONOMER

429. MNXR20390_i, EC 2.1.2.10
   a [glycine-cleavage complex H protein] N6-aminomethyldihydrolipoyl-L-lysine + (6S)-5,6,7,8-tetrahydrofolate <=> a [glycine-cleavage complex H protein] N6-dihydrolipoyl-L-lysine + NH4(+) + (6R)-5,10-methylenetetrahydrofolate  (intracellular)
   Genes: MetaCyc_GJWY_2824_MONOMER

430. MNXR23378_i, EC 1.8.1.4
   H(+) + NADH(2-) + a [glycine-cleavage complex H protein] N6-lipoyl-L-lysine <=> a [glycine-cleavage complex H protein] N6-dihydrolipoyl-L-lysine + NAD(+)  (intracellular)
   Genes: MetaCyc_GJWY_1677_MONOMER

431. MNXR22345_i, EC 1.1.1.35
   H(+) + NADH(2-) + 3-[(3aS,4S,5R,7aS)-5-hydroxy-7a-methyl-1-oxo-octahydro-1H-inden-4-yl]-3-oxopropanoyl-CoA <=> NAD(+) + 3-[(3aS,4S,5R,7aS)-5-hydroxy-7a-methyl-1-oxo-octahydro-1H-inden-4-yl]-3-hydroxypropanoyl-CoA  (intracellular)
   Genes: MetaCyc_GJWY_938_MONOMER or MetaCyc_GJWY_4163_MONOMER or MetaCyc_GJWY_2516_MONOMER or MetaCyc_GJWY_4027_MONOMER

432. MNXR22344_i, EC 4.2.1.-
   H2O + (2E)-3-[(3aS,4S,5R,7aS)-5-hydroxy-7a-methyl-1-oxo-octahydro-1H-inden-4-yl]prop-2-enoyl-CoA <=> 3-[(3aS,4S,5R,7aS)-5-hydroxy-7a-methyl-1-oxo-octahydro-1H-inden-4-yl]-3-hydroxypropanoyl-CoA  (intracellular)

433. MNXR22320_i, EC 1.1.1.35
   H(+) + NADH(2-) + 3,24-dioxocholest-4-en-26-oyl-CoA <=> NAD(+) + 24-hydroxy-3-oxocholest-4-en-26-oyl-CoA  (intracellular)
   Genes: MetaCyc_GJWY_938_MONOMER or MetaCyc_GJWY_4163_MONOMER or MetaCyc_GJWY_2516_MONOMER or MetaCyc_GJWY_4027_MONOMER

434. MNXR22319_i, EC 4.2.1.-
   H2O + 3-oxocholest-4,24-dien-26-oyl-CoA <=> 24-hydroxy-3-oxocholest-4-en-26-oyl-CoA  (intracellular)

435. Dihydrolipoamide:NAD+ oxidoreductase (MNXR55548_i), EC 1.8.1.4
   H(+) + NADH(2-) + lipoamide <=> (R)-dihydrolipoamide + NAD(+)  (intracellular)
   Genes: MetaCyc_GJWY_1478_MONOMER or MetaCyc_GJWY_1677_MONOMER or MetaCyc_GJWY_922_MONOMER
   KEGG R01698

436. MNXR22918_i, EC 1.8.1.4
   H(+) + NADH(2-) + an [apo BCAA dehydrogenase E2 protein] N6-lipoyl-L-lysine <=> an [apo BCAA dehydrogenase E2 protein] N6-dihydrolipoyl-L-lysine + NAD(+)  (intracellular)
   Genes: MetaCyc_GJWY_922_MONOMER

437. MNXR19382_i, EC 2.3.1.168
   isobutyryl-CoA + an [apo BCAA dehydrogenase E2 protein] N6-dihydrolipoyl-L-lysine <=> an [apo BCAA dehydrogenase E2 protein] N6-S-[2-methylpropanoyl]dihydrolipoyl-L-lysine + CoA  (intracellular)

438. MNXR61463_i, EC 1.2.4.4
   H(+) + 3-methyl-2-oxobutanoate + an [apo BCAA dehydrogenase E2 protein] N6-lipoyl-L-lysine <=> an [apo BCAA dehydrogenase E2 protein] N6-S-[2-methylpropanoyl]dihydrolipoyl-L-lysine + CO(2)  (intracellular)

439. R03758 (MNXR731_i), EC 1.1.1.103
   2 H(+) + L-2-amino-3-oxobutanoate <=> ammonioacetone + CO(2)  (intracellular)
   KEGG R03758

440. MNXR21898_i
   H(+) + N,N-dihydroxy-L-phenylalaninate <=> CO(2) + H2O + N-benzylformamide  (intracellular)

441. MNXR21897_i
   N-benzylformamide <=> (Z)-phenylacetaldoxime  (intracellular)

442. MNXR22623_i, EC 1.14.13.124
   2 H(+) + 2 dioxygen + 2 NADPH + L-phenylalanine <=> CO(2) + 3 H2O + N-benzylformamide + 2 NADP(+)  (intracellular)

443. MNXR64061_i, EC 6.4.1.3
   H(+) + 2-carboxyl-cerotoyl-CoA <=> hexacosanoyl-CoA + CO(2)  (intracellular)
   Genes: MetaCyc_GJWY_1195_MONOMER or MetaCyc_GJWY_1196_MONOMER or MetaCyc_GJWY_1720_MONOMER or MetaCyc_GJWY_3683_MONOMER or MetaCyc_GJWY_418_MONOMER or MetaCyc_GJWY_1727_MONOMER or MetaCyc_GJWY_2881_MONOMER

444. MNXR64034_i, EC 2.3.1.41
   a cis-delta11-C30:1-[acp] + a malonyl-[acp] <=> a cis-delta13-3-oxo-C32:1-[acp] + CO(2) + holo-[acyl-carrier protein]  (intracellular)
   Genes: MetaCyc_GJWY_2880_MONOMER

445. MNXR64039_i, EC 1.1.1.100
   H(+) + a cis-delta13-3-oxo-C32:1-[acp] + NADPH <=> a cis-delta13-3-hydroxyC32:1-[acp] + NADP(+)  (intracellular)
   Genes: MetaCyc_GJWY_209_MONOMER

446. MNXR20356_i, EC 1.18.1.2
   H(+) + an oxidized flavodoxin + NADPH <=> a reduced flavodoxin + NADP(+)  (intracellular)
   Genes: MetaCyc_GJWY_1231_MONOMER or MetaCyc_GJWY_1305_MONOMER or MetaCyc_GJWY_4346_MONOMER

447. RXN-13991
   a 7,8-dihydroxy-long-chain acyl-[acp]: + dioxygen + a reduced flavodoxin <=> 7-oxoheptanoyl-[acyl-carrier-protein]: + an n-alkanal + 2 H2O + an oxidized flavodoxin  (intracellular)

448. RXN-13836
   a 7-hydroxy-long-chain acyl-[acp]: + a reduced flavodoxin + dioxygen <=> a 7,8-dihydroxy-long-chain acyl-[acp]: + an oxidized flavodoxin + H2O  (intracellular)

449. MNXR24366_i
   H2O + dGTP(3-) + an oxidized flavodoxin <=> a reduced flavodoxin + GTP  (intracellular)

450. MNXR24365_i
   H2O + dATP + an oxidized flavodoxin <=> ATP + a reduced flavodoxin  (intracellular)

451. MNXR24363_i
   H2O + dCTP(3-) + an oxidized flavodoxin <=> a reduced flavodoxin + CTP(3-)  (intracellular)

452. MNXR24364_i
   H2O + an oxidized flavodoxin + dUTP(3-) <=> UTP (3-) + a reduced flavodoxin  (intracellular)

453. MNXR24870_i, EC 2.7.7.59
   diphosphate(3-) + a uridylylated PII protein <=> a PII protein + UTP (3-)  (intracellular)
   Genes: MetaCyc_GJWY_1981_MONOMER

454. MNXR63932_i, EC 2.7.7.41
   H(+) + a 1,2-diacylglycerol-3-phosphate + CTP(3-) <=> diphosphate(3-) + a CDP-2,3,4-saturated-diacylglycerol  (intracellular)
   Genes: MetaCyc_GJWY_2009_MONOMER

455. MNXR22341_i, EC 6.2.1.3
   diphosphate(3-) + AMP + 3-[(3aS,4S,7aS)-7a-methyl-1,5-dioxo-octahydro-1H-inden-4-yl]propanoyl-CoA <=> CoA + ATP + 9,17-dioxo-1,2,3,4,10,19-hexanorandrostan-5-oate  (intracellular)
   Genes: MetaCyc_GJWY_65_MONOMER or MetaCyc_GJWY_81_MONOMER or MetaCyc_GJWY_875_MONOMER or MetaCyc_GJWY_878_MONOMER or MetaCyc_GJWY_898_MONOMER or MetaCyc_GJWY_1058_MONOMER or MetaCyc_GJWY_1200_MONOMER or MetaCyc_GJWY_1557_MONOMER or MetaCyc_GJWY_1884_MONOMER or MetaCyc_GJWY_2130_MONOMER or MetaCyc_GJWY_2321_MONOMER or MetaCyc_GJWY_3689_MONOMER or MetaCyc_GJWY_3800_MONOMER or MetaCyc_GJWY_4026_MONOMER or MetaCyc_GJWY_4140_MONOMER or MetaCyc_GJWY_4173_MONOMER or MetaCyc_GJWY_4260_MONOMER or MetaCyc_GJWY_4264_MONOMER or MetaCyc_GJWY_4289_MONOMER or MetaCyc_GJWY_4303_MONOMER or MetaCyc_GJWY_4304_MONOMER or MetaCyc_GJWY_4312_MONOMER or MetaCyc_GJWY_2430_MONOMER or MetaCyc_GJWY_2797_MONOMER or MetaCyc_GJWY_2886_MONOMER or MetaCyc_GJWY_3101_MONOMER

456. MNXR55347_i, EC 6.2.1.3
   diphosphate(3-) + AMP + α-linolenoyl-CoA <=> CoA + ATP + alpha-linolenate  (intracellular)
   Genes: MetaCyc_GJWY_65_MONOMER or MetaCyc_GJWY_81_MONOMER or MetaCyc_GJWY_875_MONOMER or MetaCyc_GJWY_878_MONOMER or MetaCyc_GJWY_898_MONOMER or MetaCyc_GJWY_1058_MONOMER or MetaCyc_GJWY_1200_MONOMER or MetaCyc_GJWY_1557_MONOMER or MetaCyc_GJWY_1884_MONOMER or MetaCyc_GJWY_2130_MONOMER or MetaCyc_GJWY_2321_MONOMER or MetaCyc_GJWY_3689_MONOMER or MetaCyc_GJWY_3800_MONOMER or MetaCyc_GJWY_4026_MONOMER or MetaCyc_GJWY_4140_MONOMER or MetaCyc_GJWY_4173_MONOMER or MetaCyc_GJWY_4260_MONOMER or MetaCyc_GJWY_4264_MONOMER or MetaCyc_GJWY_4289_MONOMER or MetaCyc_GJWY_4303_MONOMER or MetaCyc_GJWY_4304_MONOMER or MetaCyc_GJWY_4312_MONOMER or MetaCyc_GJWY_2430_MONOMER or MetaCyc_GJWY_2797_MONOMER or MetaCyc_GJWY_2886_MONOMER or MetaCyc_GJWY_3101_MONOMER

457. MNXR62726_i, EC 6.2.1.3
   diphosphate(3-) + AMP + eicosapentaenoyl-CoA <=> CoA + all-cis-5,8,11,14,17-icosapentaenoate + ATP  (intracellular)
   Genes: MetaCyc_GJWY_65_MONOMER or MetaCyc_GJWY_81_MONOMER or MetaCyc_GJWY_875_MONOMER or MetaCyc_GJWY_878_MONOMER or MetaCyc_GJWY_898_MONOMER or MetaCyc_GJWY_1058_MONOMER or MetaCyc_GJWY_1200_MONOMER or MetaCyc_GJWY_1557_MONOMER or MetaCyc_GJWY_1884_MONOMER or MetaCyc_GJWY_2130_MONOMER or MetaCyc_GJWY_2321_MONOMER or MetaCyc_GJWY_3689_MONOMER or MetaCyc_GJWY_3800_MONOMER or MetaCyc_GJWY_4026_MONOMER or MetaCyc_GJWY_4140_MONOMER or MetaCyc_GJWY_4173_MONOMER or MetaCyc_GJWY_4260_MONOMER or MetaCyc_GJWY_4264_MONOMER or MetaCyc_GJWY_4289_MONOMER or MetaCyc_GJWY_4303_MONOMER or MetaCyc_GJWY_4304_MONOMER or MetaCyc_GJWY_4312_MONOMER or MetaCyc_GJWY_2430_MONOMER or MetaCyc_GJWY_2797_MONOMER or MetaCyc_GJWY_2886_MONOMER or MetaCyc_GJWY_3101_MONOMER

458. MNXR1994_i, EC 6.2.1.3
   caprate + CoA + ATP <=> diphosphate(3-) + AMP + decanoyl-CoA  (intracellular)
   Genes: MetaCyc_GJWY_65_MONOMER or MetaCyc_GJWY_81_MONOMER or MetaCyc_GJWY_875_MONOMER or MetaCyc_GJWY_878_MONOMER or MetaCyc_GJWY_898_MONOMER or MetaCyc_GJWY_1058_MONOMER or MetaCyc_GJWY_1200_MONOMER or MetaCyc_GJWY_1557_MONOMER or MetaCyc_GJWY_1884_MONOMER or MetaCyc_GJWY_2130_MONOMER or MetaCyc_GJWY_2321_MONOMER or MetaCyc_GJWY_3689_MONOMER or MetaCyc_GJWY_3800_MONOMER or MetaCyc_GJWY_4026_MONOMER or MetaCyc_GJWY_4140_MONOMER or MetaCyc_GJWY_4173_MONOMER or MetaCyc_GJWY_4260_MONOMER or MetaCyc_GJWY_4264_MONOMER or MetaCyc_GJWY_4289_MONOMER or MetaCyc_GJWY_4303_MONOMER or MetaCyc_GJWY_4304_MONOMER or MetaCyc_GJWY_4312_MONOMER

459. MNXR2041_i, EC 6.2.1.2, 6.2.1.3
   diphosphate(3-) + AMP + octanoyl-CoA(4-) <=> CoA + ATP + octanoate  (intracellular)
   Genes: MetaCyc_GJWY_65_MONOMER or MetaCyc_GJWY_81_MONOMER or MetaCyc_GJWY_875_MONOMER or MetaCyc_GJWY_878_MONOMER or MetaCyc_GJWY_898_MONOMER or MetaCyc_GJWY_1058_MONOMER or MetaCyc_GJWY_1200_MONOMER or MetaCyc_GJWY_1557_MONOMER or MetaCyc_GJWY_1884_MONOMER or MetaCyc_GJWY_2130_MONOMER or MetaCyc_GJWY_2321_MONOMER or MetaCyc_GJWY_3689_MONOMER or MetaCyc_GJWY_3800_MONOMER or MetaCyc_GJWY_4026_MONOMER or MetaCyc_GJWY_4140_MONOMER or MetaCyc_GJWY_4173_MONOMER or MetaCyc_GJWY_4260_MONOMER or MetaCyc_GJWY_4264_MONOMER or MetaCyc_GJWY_4289_MONOMER or MetaCyc_GJWY_4303_MONOMER or MetaCyc_GJWY_4304_MONOMER or MetaCyc_GJWY_4312_MONOMER

460. MNXR20704_i, EC 1.2.1.3
   H2O + octanal + NAD(+) <=> 2 H(+) + NADH(2-) + octanoate  (intracellular)
   Genes: MetaCyc_GJWY_63_MONOMER or MetaCyc_GJWY_92_MONOMER or MetaCyc_GJWY_258_MONOMER or MetaCyc_GJWY_316_MONOMER or MetaCyc_GJWY_830_MONOMER or MetaCyc_GJWY_3702_MONOMER or MetaCyc_GJWY_4150_MONOMER or MetaCyc_GJWY_4244_MONOMER or MetaCyc_GJWY_4682_MONOMER or MetaCyc_GJWY_4724_MONOMER or MetaCyc_GJWY_1468_MONOMER or MetaCyc_GJWY_3313_MONOMER

461. MNXR24110_i, EC 1.8.1.4
   H(+) + NADH(2-) + a [pyruvate dehydrogenase E2 protein] N6-lipoyl-L-lysine <=> a [pyruvate dehydrogenase E2 protein] N6-dihydrolipoyl-L-lysine + NAD(+)  (intracellular)
   Genes: MetaCyc_GJWY_922_MONOMER

462. MNXR24111_i, EC 2.3.1.12
   CoA + a [pyruvate dehydrogenase E2 protein] N6-S-acetyldihydrolipoyl-L-lysine <=> a [pyruvate dehydrogenase E2 protein] N6-dihydrolipoyl-L-lysine + acetyl-CoA(4-)  (intracellular)

463. MNXR63113_i, EC 2.3.1.16
   CoA + 3-oxodecanoyl-CoA <=> acetyl-CoA(4-) + octanoyl-CoA(4-)  (intracellular)
   Genes: MetaCyc_GJWY_88_MONOMER or MetaCyc_GJWY_4269_MONOMER or MetaCyc_GJWY_4274_MONOMER

464. MNXR21332_i, EC 2.3.1.16
   CoA + 4-hydroxybenzoyl-acetyl-CoA <=> acetyl-CoA(4-) + 4-hydroxybenzoyl-CoA(4-)  (intracellular)
   Genes: MetaCyc_GJWY_88_MONOMER or MetaCyc_GJWY_4269_MONOMER or MetaCyc_GJWY_4274_MONOMER or MetaCyc_GJWY_545_MONOMER or MetaCyc_GJWY_598_MONOMER or MetaCyc_GJWY_1492_MONOMER or MetaCyc_GJWY_4028_MONOMER or MetaCyc_GJWY_4520_MONOMER or MetaCyc_GJWY_2540_MONOMER or MetaCyc_GJWY_4141_MONOMER

465. MNXR55229_i
   3 H(+) + acetyl-CoA(4-) + 3-hydroxyadipyl-CoA <=> CoA + 2-[(1R,6S)-1,6-dihydroxycyclohexa-2,4-dien-1-yl]acetyl-coA + 2 H2O  (intracellular)
   Genes: MetaCyc_GJWY_718_MONOMER or MetaCyc_GJWY_1353_MONOMER or MetaCyc_GJWY_1674_MONOMER or MetaCyc_GJWY_1781_MONOMER